S1SBMLmodel (MolecularBioinformatics/NAD-GSMM): Haem Degradation
Organism: Homo sapiens
3 reactions and 4 genes.

1. HOXG Heme + 3 NADPH + 3 Oxygen --> Globin + Biliverdin + CO + Fe2+ + 3 NADP + 3 H2O, EC 1.14.99.3
   5 H + 3 NADPH + 3 Oxygen + Heme -> Biliverdin + CO + Fe2 + 3 H2O + 3 NADP  (unknownCompartment1)
   Genes: HMOX1 or HMOX2

2. BILIRED Biliverdin + NADPH + H+ --> Bilirubin + NADP+, EC 1.3.1.24
   Biliverdin + H + NADPH -> Bilirubin + NADP  (unknownCompartment1)
   Genes: BLVRB

3. BILIRED2 MitoCore Biliverdin + NADH + H+ --> Bilirubin + NAD+, EC 1.3.1.24
   Biliverdin + H + NADH -> Bilirubin + NAD  (unknownCompartment1)
   Genes: BLVRA

Genes: HMOX1, HMOX2, BLVRB, BLVRA